Cysteine and methionine metabolism in Treponema pallidum subsp. pallidum (strain SS14)
Subsystem of Path2Models BMID000000141311, a genome-scale metabolic model of Treponema pallidum subsp. pallidum (strain SS14). It holds 3 reactions and 2 genes.
The model assigns no subsystems; reactions are grouped by the KEGG pathway of their KEGG reaction, so a group may be only a fragment of its pathway. Arrows are two-way because the pipeline did not curate directions.

- adenine + 5-S-methyl-5-thio-alpha-D-ribofuranose <=> 5'-S-methyl-5'-thioadenosine + H2O in the intracellular. Methylthioadenosine methylthioribohydrolase (EC 3.2.2.16, 3.2.2.9), encoded by TPASS_0170.
- H2O + ATP + L-methionine zwitterion <=> diphosphate(3-) + S-adenosyl-L-methionine + phosphate in the intracellular. ATP:L-methionine S-adenosyltransferase (EC 2.5.1.6), encoded by TPASS_0794.
- adenine + S-(5-deoxy-D-ribos-5-yl)-L-homocysteine zwitterion <=> S-adenosyl-L-homocysteine + H2O in the intracellular. S-Adenosyl-L-homocysteine homocysteinylribohydrolase (EC 3.2.2.9), encoded by TPASS_0170.

Genes: TPASS_0170, TPASS_0794